# RNA degradation - Wolbachia endosymbiont of Anopheles demeilloni
KEGG pathway wep03018
Organism: Wolbachia endosymbiont of Anopheles demeilloni (Prokaryotes > Bacteria > Alphaproteobacteria > Wolbachia)
Genes are placed on KEGG's reference pathway by orthology. The organism may not use every step.
Class: Genetic Information Processing > Folding, sorting and degradation

The correct processing, quality control and turnover of cellular RNA molecules are critical to many aspects in the expression of genetic information. In eukaryotes, two major pathways of mRNA decay exist and both pathways are initiated by poly(A) shortening of the mRNA. In the 5' to 3' pathway, this is followed by decapping which then permits the 5' to 3' exonucleolytic degradation of transcripts. In the 3' to 5' pathway, the exosome, a large multisubunit complex, plays a key role. The exosome exists in archaeal cells, too. In bacteria, endoribonuclease E, a key enzyme involved in RNA decay and processing, organizes a protein complex called degradosome. RNase E or R interacts with the phosphate-dependent exoribonuclease polynucleotide phosphorylase, DEAD-box helicases, and additional factors in the RNA-degrading complex.

## Genes
JSQ73_004775: RNA pyrophosphohydrolase [K08311; EC 3.6.1.-]
JSQ73_001135: Rne/Rng family ribonuclease [K08300; EC 3.1.26.12]
eno (JSQ73_006275): phosphopyruvate hydratase [K01689; EC 4.2.1.11]
pnp (JSQ73_002655): polyribonucleotide nucleotidyltransferase [K00962; EC 2.7.7.8]
rho (JSQ73_001680): transcription termination factor Rho [K03628]
JSQ73_006180: ribonuclease J [K12574; EC 3.1.-.-]
dnaK (JSQ73_001140): molecular chaperone DnaK [K04043]
groL (JSQ73_000860): chaperonin GroEL [K04077; EC 5.6.1.7]
JSQ73_001055: CCA tRNA nucleotidyltransferase [K00970; EC 2.7.7.19]
